Context-specific HBEC model from Recon3D via FASTCORE (MSBIDynamics/HMPV-Host-VBOF): Transport, extracellular (part 7 of 13)
Organism: Homo sapiens
1774 reactions and 285 genes.

850. Transport of Beta Alanine by Beta Transport System (BALABETAtc)
   2 Sodium [extracellular] + Beta-Alanine [extracellular] + Chloride [extracellular] => 2 Sodium [cytoplasm] + Beta-Alanine [cytoplasm] + Chloride [cytoplasm]
   Genes: SLC6A6
   Evidence: PMID 19074966, 2206910, 1324004, 16956961, 15166008, 18195088

851. Amino Acid Transporter Atb0+ Facilitated Diffusion (r0899)
   Beta-Alanine [cytoplasm] <=> Beta-Alanine [extracellular]
   Evidence: PMID 10721894, 11787643, 12269802, 12504794, 16955229, 17401668, 18599538, 3132542, 487087, 551321, 6418146, 7731061, 8010975, 8382624, 8654117, 8899554, 911815, 917262

852. Transport of Beta Alanine by Pat1 in Renal And Intestinal Cells (BALAPAT1tc)
   Proton [extracellular] + Beta-Alanine [extracellular] => Proton [cytoplasm] + Beta-Alanine [cytoplasm]
   Genes: SLC36A1
   Evidence: PMID 17123464, 18400692, 15345686, 18195088

853. HMR 9602 (HMR_9602)
   3 Sodium [extracellular] + Beta-Alanine [extracellular] + 2 Chloride [extracellular] => 3 Sodium [cytoplasm] + Beta-Alanine [cytoplasm] + 2 Chloride [cytoplasm]
   Genes: SLC6A12

854. Transport of Taurine by Beta Transport System (TAUBETAtc)
   2 Sodium [extracellular] + Chloride [extracellular] + Taurine [extracellular] => 2 Sodium [cytoplasm] + Chloride [cytoplasm] + Taurine [cytoplasm]
   Genes: SLC6A6
   Evidence: PMID 19074966, 2206910, 1324004, 16956961, 15166008, 18195088

855. Taurine Transport (Sodium Symport) (2:1) (TAURt4_2_r)
   2 Sodium [extracellular] + Taurine [extracellular] <=> 2 Sodium [cytoplasm] + Taurine [cytoplasm]
   Genes: SLC6A6
   Evidence: PMID 12719981

856. Transport of Guanidinoacetic Acid (GUDACtr)
   2 Sodium [extracellular] + Chloride [extracellular] + Guanidinoacetic Acid [extracellular] => 2 Sodium [cytoplasm] + Chloride [cytoplasm] + Guanidinoacetic Acid [cytoplasm]

857. Carnitine Transport by Atb0 (CRNATBtc)
   2 Sodium [extracellular] + Chloride [extracellular] + L-Carnitine [extracellular] => 2 Sodium [cytoplasm] + L-Carnitine [cytoplasm] + Chloride [cytoplasm]
   Genes: SLC6A14

858. L-Carnitine Outward Transport (H+ Antiport) (CRNtHa)
   Proton [extracellular] + L-Carnitine [cytoplasm] => Proton [cytoplasm] + L-Carnitine [extracellular]
   Genes: SLC22A4
   Evidence: PMID 12883891
   Note: SAB H+ stoichiometry unknown

859. L-Carnitine Inward Transport by Na+ Symport (CRNtuNa)
   Sodium [extracellular] + L-Carnitine [extracellular] => Sodium [cytoplasm] + L-Carnitine [cytoplasm]
   Genes: SLC22A5
   Evidence: PMID 12883891

860. Carnitine Transport by Ct2 (CRNCT2te)
   Sodium [cytoplasm] + L-Carnitine [cytoplasm] <=> Sodium [extracellular] + L-Carnitine [extracellular]
   Genes: SLC22A16

861. HMR_6533
   2 Chloride [extracellular] + Hydroxide Ion [cytoplasm] => 2 Chloride [cytoplasm] + Hydroxide Ion [extracellular]
   Genes: SLC26A6

862. HMR 9603 (HMR_9603)
   3 Sodium [extracellular] + 2 Chloride [extracellular] + Glycine Betaine [extracellular] => 3 Sodium [cytoplasm] + Glycine Betaine [cytoplasm] + 2 Chloride [cytoplasm]
   Genes: SLC6A12

863. Betaine Transport (Sodium Symport) (2:1) (GLYBt4_2_r)
   2 Sodium [extracellular] + Glycine Betaine [extracellular] <=> 2 Sodium [cytoplasm] + Glycine Betaine [cytoplasm]
   Genes: SLC6A12
   Evidence: PMID 12719981

864. HMR 9604 (HMR_9604)
   3 Sodium [extracellular] + 4-Aminobutanoate [extracellular] + 2 Chloride [extracellular] => 3 Sodium [cytoplasm] + 4-Aminobutanoate [cytoplasm] + 2 Chloride [cytoplasm]
   Genes: SLC6A12

865. HMR 9613 (HMR_9613)
   2 Sodium [extracellular] + 4-Aminobutanoate [extracellular] + Chloride [extracellular] => 2 Sodium [cytoplasm] + 4-Aminobutanoate [cytoplasm] + Chloride [cytoplasm]
   Genes: SLC6A13 or SLC6A11 or SLC6A1

866. HMR 9620 (HMR_9620)
   Sodium [extracellular] + Choline [extracellular] + Chloride [extracellular] => Sodium [cytoplasm] + Choline [cytoplasm] + Chloride [cytoplasm]
   Genes: SLC5A7

867. Choline, Sodium Symport (CHOLt4)
   Sodium [extracellular] + Choline [extracellular] <=> Sodium [cytoplasm] + Choline [cytoplasm]
   Genes: SLC5A7
   Evidence: PMID 11027560, 11068039, 12675135

868. Choline Uniport (CHOLtu)
   Choline [extracellular] <=> Choline [cytoplasm]
   Genes: SLC22A2 or SLC22A5 or SLC22A2

869. Acetyl Coenzyme A Transport (ACCOAgt)
   Acetyl Coenzyme A [cytoplasm] <=> Acetyl Coenzyme A [Golgi]
   Genes: SLC33A1
   Evidence: PMID 12739170

870. Acetone Transport via Proton Symport (ACETONEt2)
   Proton [extracellular] + Acetone [extracellular] <=> Proton [cytoplasm] + Acetone [cytoplasm]
   Genes: SLC16A1 or SLC16A3 or SLC16A7
   Evidence: PMID 10510291, 11101640, 12739169, 7835905, 8476015, 9425115, 9508842, 9649795, 9786900, 9824713

871. Blood Group Intracellular Transport (ACGALFUCGALACGALFUC12GAL14ACGLCGALGLUSIDEte)
   Type Iiia Glycolipid [extracellular] <=> Type Iiia Glycolipid [cytoplasm]
   Note: unknown mechanism, however these blood groups need to make it to the extracellular surface of cells NJ

872. Blood Group Intracellular Transport (ACGALFUCGALACGALFUCGALACGLCGAL14ACGLCGALGLUSIDEte)
   Type Iiiab [extracellular] <=> Type Iiiab [cytoplasm]
   Note: unknown mechanism, however these blood groups need to make it to the extracellular surface of cells NJ

873. Acn13Acngalgbside Hs Transport (ACN13ACNGALGBSIDEte)
   Sialyl-(1,3)-Sialyl-(2,6)-Galactosylgloboside [cytoplasm] <=> Sialyl-(1,3)-Sialyl-(2,6)-Galactosylgloboside [extracellular]
   Evidence: PMID 8206147

874. Acn23Acngalgbside Transport (ACN23ACNGALGBSIDEte)
   Salyl-(2,3)-Sialyl-(2,6)-Galactosylgloboside [cytoplasm] <=> Salyl-(2,3)-Sialyl-(2,6)-Galactosylgloboside [extracellular]
   Evidence: PMID 8206147

875. Adenosine Faciliated Transport in Cytosol (ADNt)
   Adenosine [extracellular] <=> Adenosine [cytoplasm]
   Genes: SLC29A2 or SLC29A1
   Evidence: PMID 10722669, 12838422

876. Adenosine Transport Cnt3 (ADNCNT3tc)
   Proton [extracellular] + Adenosine [extracellular] <=> Proton [cytoplasm] + Adenosine [cytoplasm]
   Genes: SLC28A3 or SLC29A4

877. Adenosine Transport (Na/Adn Symport) (ADNt4)
   Sodium [extracellular] + Adenosine [extracellular] => Sodium [cytoplasm] + Adenosine [cytoplasm]
   Genes: SLC28A1 or SLC28A1 or SLC28A3 or SLC28A2
   Evidence: PMID 12856181

878. Glucuronidated Compound Transport (AHANDROSTANGLCte), EC 2.6.1.44
   Water [cytoplasm] + Adenosine Triphosphate [cytoplasm] + 3Alpha-Hydroxy-5Beta-Androstan-17-One 3-Glucosiduronic Acid [cytoplasm] => Proton [cytoplasm] + Adenosine Diphosphate [cytoplasm] + Orthophosphate [cytoplasm] + 3Alpha-Hydroxy-5Beta-Androstan-17-One 3-Glucosiduronic Acid [extracellular]
   Genes: ABCC1
   Note: for MDR transport NJ

879. Glucuronidated Compound Transport (ANDRSTRNGLCte), EC 3.2.1.1
   Water [cytoplasm] + Adenosine Triphosphate [cytoplasm] + Androsterone 3-Glucosiduronic Acid [cytoplasm] => Proton [cytoplasm] + Adenosine Diphosphate [cytoplasm] + Orthophosphate [cytoplasm] + Androsterone 3-Glucosiduronic Acid [extracellular]
   Genes: ABCC1
   Note: for MDR transport mechanism NJ

880. L-Arabinoase Extracellular Transport (ARAB_Lt)
   L-Arabinose [extracellular] <=> L-Arabinose [cytoplasm]
   Evidence: PMID 12359133, 15234337, 2167807

881. L-Ascorbate Transport via Proton Symport (ASCBt4)
   Sodium [extracellular] + L-Ascorbate [extracellular] <=> Sodium [cytoplasm] + L-Ascorbate [cytoplasm]
   Genes: SLC23A2 or SLC23A1 or SLC23A2 or SLC23A1
   Evidence: PMID 10471399, 10556483, 10556521, 10631088, 15705056

882. Bilirubin Monoglucuronide Transport Mdr (BILGLCURte)
   Water [cytoplasm] + Adenosine Triphosphate [cytoplasm] + Mono(Glucosyluronic Acid)Bilirubin [cytoplasm] => Proton [cytoplasm] + Adenosine Diphosphate [cytoplasm] + Orthophosphate [cytoplasm] + Mono(Glucosyluronic Acid)Bilirubin [extracellular]
   Genes: ABCC1

883. Benzoate Transport (Diffusion) (BZt)
   Benzoate [extracellular] <=> Benzoate [cytoplasm]

884. Cys-Gly Transport in via Proton Symport (CGLYt3_2_)
   2 Proton [extracellular] + L-Cysteinylglycine [extracellular] => 2 Proton [cytoplasm] + L-Cysteinylglycine [cytoplasm]
   Genes: SLC15A2
   Evidence: PMID 12905028

885. Cholate Transport via Sodium Symport (CHOLATEt2)
   2 Sodium [extracellular] + Cholate [extracellular] => 2 Sodium [cytoplasm] + Cholate [cytoplasm]
   Genes: SLC10A1 or SLC10A2
   Evidence: PMID 12851823, 7592981, 8132774, 9109432
   Note: electrogenic uptake NJ

886. Citrate Transport via Sodium Symport (CITt4_2)
   2 Sodium [extracellular] + Citrate [extracellular] <=> 2 Sodium [cytoplasm] + Citrate [cytoplasm]
   Genes: SLC13A2
   Evidence: PMID 8946005, 8967342

887. Active Transport (r1088)
   Proton [extracellular] + Citrate [extracellular] <=> Proton [cytoplasm] + Citrate [cytoplasm]
   Evidence: PMID 10049700, 10574970, 11389679, 11557028, 11564694, 12824232, 12930836, 14574404, 16288981, 911815

888. Citrate Transport via Sodium Symport (CITt4_4)
   4 Sodium [extracellular] + Citrate [extracellular] <=> 4 Sodium [cytoplasm] + Citrate [cytoplasm]
   Genes: SLC13A5
   Evidence: PMID 12177002, 12445824

889. Transporter of Carbon Monoxide via Diffusion (COt)
   Carbon Monoxide [cytoplasm] <=> Carbon Monoxide [extracellular]

890. Cortisol Transport (CRTSLt)
   Cortisol [extracellular] <=> Cortisol [cytoplasm]

891. Chondroitin Sulfate A Transport, Golgi to Extracellular (CSPG_At)
   Chondroitin Sulfate A (GalNac4S-Glca) Proteoglycan [Golgi] => Chondroitin Sulfate A (GalNac4S-Glca) Proteoglycan [extracellular]

892. Chondroitin Sulfate B Transport, Golgi to Extracellular (CSPG_Bt)
   Chondroitin Sulfate B / Dermatan Sulfate (Idoa2S-GalNac4S) Proteoglycan [Golgi] => Chondroitin Sulfate B / Dermatan Sulfate (Idoa2S-GalNac4S) Proteoglycan [extracellular]

893. Chondroitin Sulfate C Transport, Golgi to Extracellular (CSPG_Ct)
   Chondroitin Sulfate C (GalNac6S-Glca) Proteoglycan [Golgi] => Chondroitin Sulfate C (GalNac6S-Glca) Proteoglycan [extracellular]

894. Chondroitin Sulfate D Transport, Golgi to Extracellular (CSPG_Dt)
   Chondroitin Sulfate D (GlcNac6S-Glca2S) Proteoglycan [Golgi] => Chondroitin Sulfate D (GlcNac6S-Glca2S) Proteoglycan [extracellular]

895. Chondroitin Sulfate E Transport, Golgi to Extracellular (CSPG_Et)
   Chondroitin Sulfate E (GalNac4,6Dis-Glca) Proteoglycan [Golgi] => Chondroitin Sulfate E (GalNac4,6Dis-Glca) Proteoglycan [extracellular]

896. Transport of Cyanide via Diffusion (CYANt)
   Hydrogen Cyanide [extracellular] <=> Hydrogen Cyanide [cytoplasm]
   Note: assumed to be readily diffusible MM

897. Cytidine Faciliated Transport in Cytosol (CYTDt)
   Cytidine [extracellular] <=> Cytidine [cytoplasm]
   Genes: SLC29A2 or SLC29A1
   Evidence: PMID 10722669, 12838422

898. Cytidine Transport in via Proton Symport, Reversible (CYTDt2r)
   Proton [extracellular] + Cytidine [extracellular] <=> Proton [cytoplasm] + Cytidine [cytoplasm]
   Genes: SLC28A3

899. Cytidine Transport in via Sodium Symport (CYTDt4)
   Sodium [extracellular] + Cytidine [extracellular] => Sodium [cytoplasm] + Cytidine [cytoplasm]
   Genes: SLC28A1 or SLC28A1 or SLC28A3
   Evidence: PMID 12856181

900. Bile Acid Intracellular Transport (DGCHOLte)
   Glycochenodeoxycholate [extracellular] <=> Glycochenodeoxycholate [cytoplasm]
   Note: unknown mechanism, however bile acids need to be secreted out of the cell NJ

901. Dehydroascorbate Transport (Uniport) (DHAAt1r)
   Dehydroascorbide [extracellular] <=> Dehydroascorbide [cytoplasm]
   Genes: SLC2A3 or SLC2A1 or SLC2A4
   Evidence: PMID 10421229, 12750891, 15705056, 2656669, 3170580, 8504756, 9230074

902. D-Lactate Transport via Proton Symport (D_LACt2)
   Proton [extracellular] + (R)-Lactate [extracellular] <=> Proton [cytoplasm] + (R)-Lactate [cytoplasm]
   Genes: SLC16A7 or SLC16A8 or SLC16A1 or SLC16A3
   Evidence: PMID 10493836, 10510291, 11101640, 12739169, 7835905, 8476015, 9425115, 9508842, 9649795, 9786900, 9824713

903. Transport of Dopamine  via Sodium Symport (1:2), Reversible (DOPAt4_2_r)
   2 Sodium [extracellular] + Dopamine [extracellular] <=> 2 Sodium [cytoplasm] + Dopamine [cytoplasm]
   Genes: SLC6A2 or SLC6A3
   Evidence: PMID 12719981

904. Dopa Transport by Ent4 (DOPAENT4tc)
   Proton [extracellular] + Dopamine [extracellular] <=> Proton [cytoplasm] + Dopamine [cytoplasm]
   Genes: SLC29A4

905. Glucuronidated Compound Transport (ESTRIOLGLCte), EC 2.7.7.14
   Water [cytoplasm] + Adenosine Triphosphate [cytoplasm] + 16-Glucuronide-Estriol [cytoplasm] => Proton [cytoplasm] + Adenosine Diphosphate [cytoplasm] + Orthophosphate [cytoplasm] + 16-Glucuronide-Estriol [extracellular]
   Genes: ABCC1
   Note: for MDR transport mechanism NJ

906. Transport of Estrone-3-Sulfate  via Sodium Symport (ESTRONESt2)
   2 Sodium [extracellular] + Estrone 3-Sulfate [extracellular] => 2 Sodium [cytoplasm] + Estrone 3-Sulfate [cytoplasm]
   Genes: SLC10A1
   Evidence: PMID 12851823, 8132774
   Note: electrogenic uptake NJ

907. Fatty Acid Electroneutral Transport (FATP4t)
   Sodium [cytoplasm] + Arachidic Acid [cytoplasm] <=> Sodium [extracellular] + Arachidic Acid [extracellular]
   Genes: SLC27A5
   Evidence: PMID 10479480, 12856180, 15522816
   Note: electroneutral transport NJ

908. Fatty Acid Electroneutral Transport (FATP6t)
   Sodium [cytoplasm] + Adrenic Acid [cytoplasm] <=> Sodium [extracellular] + Adrenic Acid [extracellular]
   Genes: SLC27A5 or SLC27A2
   Evidence: PMID 10479480, 12856180, 15522816
   Note: electroneutral transport NJ

909. Fatty Acid Electroneutral Transport (FATP7t)
   Sodium [cytoplasm] + Cervonic Acid, C22:6 N-3 [cytoplasm] <=> Sodium [extracellular] + Cervonic Acid, C22:6 N-3 [extracellular]
   Genes: SLC27A5 or SLC27A2
   Evidence: PMID 10479480, 12856180, 15522816
   Note: electroneutral transport NJ

910. Fatty Acid Electroneutral Transport (FATP8t)
   Sodium [cytoplasm] + Lignocerate [cytoplasm] <=> Sodium [extracellular] + Lignocerate [extracellular]
   Genes: SLC27A5 or SLC27A2
   Evidence: PMID 10479480, 12856180, 15522816
   Note: electroneutral transport NJ

911. Transport of Iron (Fe2+) (FE2t)
   Iron (Fe2+) [extracellular] => Iron (Fe2+) [cytoplasm]
   Evidence: PMID 12440707

912. Blood Group Intracellular Transport (FUC13GALACGLCGAL14ACGLCGALGLUSIDEte)
   Iii3Fuc-Nlc6Cer [extracellular] <=> Iii3Fuc-Nlc6Cer [cytoplasm]
   Note: unknown mechanism, however these blood groups need to make it to the extracellular surface of cells NJ

913. Blood Group Intracellular Transport (FUC14GALACGLCGALGLUSIDEte)
   Lea Glycolipid [extracellular] <=> Lea Glycolipid [cytoplasm]
   Note: unknown mechanism, however these blood groups need to make it to the extracellular surface of cells NJ

914. Blood Group Intracellular Transport (FUCACGALFUCGALACGLCGALGLUSIDEte)
   (Gal)2 (GalNac)1 (Glc)1 (GlcNac)1 (LFuc)2 (Cer)1 [extracellular] <=> (Gal)2 (GalNac)1 (Glc)1 (GlcNac)1 (LFuc)2 (Cer)1 [cytoplasm]
   Note: unknown mechanism, however these blood groups need to make it to the extracellular surface of cells NJ

915. Blood Group Intracellular Transport (FUCACNGALACGLCGALGLUSIDEte)
   Iv3-A-Neu5Ac,Iii4-A-Fuc-Lc4Cer [extracellular] <=> Iv3-A-Neu5Ac,Iii4-A-Fuc-Lc4Cer [cytoplasm]
   Note: unknown mechanism, however these blood groups need to make it to the extracellular surface of cells NJ

916. Blood Group Intracellular Transport (FUCFUCGALACGLCGALGLUSIDEte)
   Leb Glycolipid [extracellular] <=> Leb Glycolipid [cytoplasm]
   Note: unknown mechanism, however these blood groups need to make it to the extracellular surface of cells NJ

917. Transport of Gal-GlcNac-Gal Globoside (GALACGLCGALGBSIDEte)
   Gal-GlcNac-Gal Globoside [cytoplasm] <=> Gal-GlcNac-Gal Globoside [extracellular]

918. Blood Group Intracellular Transport (GALGALFUCFUCGALACGLCGALACGLCGAL14ACGLCGALGLUSIDEte)
   (Gal)6 (Glc)1 (GlcNac)3 (LFuc)2 (Cer)1 [extracellular] <=> (Gal)6 (Glc)1 (GlcNac)3 (LFuc)2 (Cer)1 [cytoplasm]
   Note: unknown mechanism, however these blood groups need to make it to the extracellular surface of cells NJ

919. Transport of Gal-Gal-Gal-Gal-Gal-Glc-Cer (GALGALGALTHCRMte)
   Gal-Gal-Gal-Gal-Gal-Glc-Cer [cytoplasm] <=> Gal-Gal-Gal-Gal-Gal-Glc-Cer [extracellular]
   Evidence: PMID 8206147

920. Galactose Transport (Uniport) (GALt1r)
   D-Galactose [extracellular] <=> D-Galactose [cytoplasm]
   Genes: SLC2A8 or SLC2A1 or SLC2A3 or SLC2A2 or SLC2A10
   Evidence: PMID 10421229, 10821868, 10860996, 11247674, 11592815, 11882499, 12135767, 12750891, 1701966, 2182619, 3103217, 3170580, 3399500, 3839598, 7926364, 8504756, 9230074, 9770484

921. Galactose Transport via Sodium Symport (GALt4)
   Sodium [extracellular] + D-Galactose [extracellular] <=> Sodium [cytoplasm] + D-Galactose [cytoplasm]
   Genes: SLC5A2 or SLC5A9 or SLC5A10
   Evidence: PMID 12748858, 15607332

922. D-Galactose Transport via Proton Symport (GALt2_2)
   2 Proton [extracellular] + D-Galactose [extracellular] <=> 2 Proton [cytoplasm] + D-Galactose [cytoplasm]
   Genes: SLC5A1
   Evidence: PMID 11024018, 11034615, 12748858, 2490366, 8063771

923. Glucosamine Transport (Uniport) (GAMt1r)
   D-Glucosamine [extracellular] <=> D-Glucosamine [cytoplasm]
   Genes: SLC2A1 or SLC2A4 or SLC2A2
   Evidence: PMID 11882499, 12135767, 12750891, 1701966, 2182619, 2656669, 3103217, 3399500, 3839598, 7926364, 9770484

924. Globoside Transport (GBSIDEte)
   Globoside [cytoplasm] <=> Globoside [extracellular]
   Note: unknown mechanism for transport - not known if it is energy dependent or not, recycling and IC transport is important to get it to other areas of the cell (e.g. plasma membrane) - The goal of this transporter is to get globoside to the EC plasma membrane NJ

925. Glycocholate Transport via Sodium Symport (GCHOLAt2)
   2 Sodium [extracellular] + Glycocholate [extracellular] => 2 Sodium [cytoplasm] + Glycocholate [cytoplasm]
   Genes: SLC10A1 or SLC10A2
   Evidence: PMID 12851823, 7592981, 8132774, 9109432
   Note: electrogenic uptake NJ

926. Transport of Gd1Beta (GD1B2te)
   Gd1Beta [cytoplasm] <=> Gd1Beta [extracellular]

927. Secretion of L-Glycerate (GLYC_St)
   (S)-Glycerate [cytoplasm] => (S)-Glycerate [extracellular]
   Evidence: PMID 9604805

928. Transport of Gp1C (GP1Cte)
   Gp1C [cytoplasm] <=> Gp1C [extracellular]
   Evidence: PMID 8206147

929. Transport of Gq1Balpha (GQ1BALPHAte)
   Gq1Balpha [cytoplasm] <=> Gq1Balpha [extracellular]
   Evidence: PMID 8206147

930. Transport of Gq1B (GQ1Bte)
   Gq1B [cytoplasm] <=> Gq1B [extracellular]
   Evidence: PMID 8206147

931. Guanosine Faciliated Transport in Cytosol (GSNt)
   Guanosine [extracellular] <=> Guanosine [cytoplasm]
   Genes: SLC29A2 or SLC29A1
   Evidence: PMID 10722669, 12838422

932. Guanosine Transport in via Proton Symport Reversible (GSNt2r)
   Proton [extracellular] + Guanosine [extracellular] <=> Proton [cytoplasm] + Guanosine [cytoplasm]
   Genes: SLC28A3

933. Guanosine Transport in via Sodium Symport (GSNt4)
   Sodium [extracellular] + Guanosine [extracellular] => Sodium [cytoplasm] + Guanosine [cytoplasm]
   Genes: SLC28A2 or SLC28A3
   Evidence: PMID 12856181

934. Hydroxylated Estrogen Derivative Transport (HESTRATRIOLte)
   4-Hydroxyestradiol [cytoplasm] <=> 4-Hydroxyestradiol [extracellular]
   Note: unknown mechanism, hydroxylated (inactivated) estrogen derivative needs to be exported NJ

935. Histamine Uniport (HISTAtu)
   Histamine [extracellular] <=> Histamine [cytoplasm]
   Genes: SLC22A3 or SLC22A2 or SLC22A2 or SLC22A5

936. Hydroxyphenylacetate Transport via Diffusion (HPACtr)
   4-Hydroxyphenylacetate [cytoplasm] <=> 4-Hydroxyphenylacetate [extracellular]
   Evidence: PMID 3753983

937. Heparan Sulfate Transport, Golgi to Extracellular (HSPGt)
   Heparan Sulfate Proteoglycan [Golgi] => Heparan Sulfate Proteoglycan [extracellular]

938. Transport of Inosine (Diffusion) (INSt)
   Inosine [extracellular] <=> Inosine [cytoplasm]
   Genes: SLC29A2 or SLC29A1
   Evidence: PMID 10722669, 12838422

939. Inosine Transport in via Proton Symport, Reversible (INSt2)
   Proton [extracellular] + Inosine [extracellular] <=> Proton [cytoplasm] + Inosine [cytoplasm]
   Genes: SLC28A3

940. Transport of Inosine via Sodium Symport (INSt4)
   Sodium [extracellular] + Inosine [extracellular] => Sodium [cytoplasm] + Inosine [cytoplasm]
   Genes: SLC28A2 or SLC28A3
   Evidence: PMID 12856181

941. Transport of Inositol via Proton Symport (INSTt2r)
   Proton [extracellular] + Myo-Inositol [extracellular] <=> Proton [cytoplasm] + Myo-Inositol [cytoplasm]
   Genes: SLC2A13
   Evidence: PMID 11500374, 12750891

942. Transport of Inositol via Sodium Symport (INSTt4)
   Sodium [extracellular] + Myo-Inositol [extracellular] <=> Sodium [cytoplasm] + Myo-Inositol [cytoplasm]
   Genes: SLC5A3
   Evidence: PMID 12748858, 1372904, 15546855, 7537337, 7789985

943. Inositol Transport via Sodium Symport (INSTt4_2)
   2 Sodium [extracellular] + Myo-Inositol [extracellular] <=> 2 Sodium [cytoplasm] + Myo-Inositol [cytoplasm]
   Genes: SLC5A11
   Evidence: PMID 12039040, 12133831

944. Keratan Sulfate Ii (Core2) Transport, Golgi to Extracellular (KSII_CORE2t)
   Keratan Sulfate Ii (Core 2-Linked) [Golgi] => Keratan Sulfate Ii (Core 2-Linked) [extracellular]

945. Keratan Sulfate Ii (Core4) Transport, Golgi to Extracellular (KSII_CORE4t)
   Keratan Sulfate Ii (Core 4-Linked) [Golgi] => Keratan Sulfate Ii (Core 4-Linked) [extracellular]

946. Keratan Sulfate I Transport, Golgi to Extracellular (KSIt)
   Keratan Sulfate I [Golgi] => Keratan Sulfate I [extracellular]

947. Lactose Transport from Golgi to Extracellular (Via Vesicle) (LCTStg)
   Lactose [Golgi] => Lactose [extracellular]
   Note: this reaciton is only found in lactating mammary cells NCD

948. Transport of Leukotriene A4 (LEUKTRA4t)
   Leukotriene A4 [extracellular] <=> Leukotriene A4 [cytoplasm]
   Genes: SLC22A10
   Evidence: PMID 15987839, 9927705

949. Transport of Leukotriene D4 (LEUKTRD4t)
   Leukotriene D4 [extracellular] <=> Leukotriene D4 [cytoplasm]
   Evidence: PMID 10358072, 12507753, 9334206

950. Transport of Lipoate  via Sodium Symport (LIPOti)
   Water [cytoplasm] + Adenosine Triphosphate [cytoplasm] + Sodium [extracellular] + Lipoate [extracellular] => Proton [cytoplasm] + Adenosine Diphosphate [cytoplasm] + Orthophosphate [cytoplasm] + Sodium [cytoplasm] + Lipoate [cytoplasm]
   Genes: SLC5A6
   Evidence: PMID 10329687, 10334869, 12646417, 15561972, 9516450

951. Mannose Transport (Uniport) (MANt1r)
   D-Mannose [extracellular] <=> D-Mannose [cytoplasm]
   Genes: SLC2A1 or SLC2A3 or SLC2A2
   Evidence: PMID 11882499, 12135767, 12750891, 1701966, 2182619, 3103217, 3399500, 3839598, 7926364, 9770484

952. D-Mannose Transport via Sodium Symport (MANt4)
   Sodium [extracellular] + D-Mannose [extracellular] <=> Sodium [cytoplasm] + D-Mannose [cytoplasm]
   Genes: SLC5A10 or SLC5A9
   Evidence: PMID 12748858, 15607332

953. 3-Mercaptolactate-Cysteine Disulfide Transport, Extracellular (MERCPLACCYSt)
   3-Mercaptolactate-Cysteine Disulfide [cytoplasm] => 3-Mercaptolactate-Cysteine Disulfide [extracellular]

954. N2M2Nmasn Transport, Golgi to Extracellular (N2M2NMASNt)
   N-Acetyl-Beta-D-Glucosaminyl-1,2-Alpha-D-Mannosyl-1,3-(N-Acetyl-Beta-D-Glucosaminyl-1,2-Alpha-D-Mannosyl-1,6)-(N-Acetyl-Beta-D-Glucosaminyl-1,4)-Beta-D-Mannosyl-1,4-N-Acetyl-Beta-D-Glucosaminyl-R [Golgi] => N-Acetyl-Beta-D-Glucosaminyl-1,2-Alpha-D-Mannosyl-1,3-(N-Acetyl-Beta-D-Glucosaminyl-1,2-Alpha-D-Mannosyl-1,6)-(N-Acetyl-Beta-D-Glucosaminyl-1,4)-Beta-D-Mannosyl-1,4-N-Acetyl-Beta-D-Glucosaminyl-R [extracellular]

955. Na+ / Iodide Symport (NAIt)
   2 Sodium [extracellular] + Iodide [extracellular] <=> 2 Sodium [cytoplasm] + Iodide [cytoplasm]
   Genes: SLC5A5
   Evidence: PMID 10893432, 11034615, 12679487, 12748858, 15546855, 8559252, 8806637, 9341168

956. Sodium Transport (Uniport) (NAt)
   Sodium [extracellular] <=> Sodium [cytoplasm]
   Genes: SLC5A3 or SLC5A1 or SLC5A5
   Evidence: PMID 10893432, 11024018, 11034615, 12679487, 12748858, 1372904, 15546855, 2490366, 7537337, 7789985, 8063771, 8559252, 8806637, 9341168

957. Sodium/Ammonium Proton Antiporter (NAt5)
   Sodium [cytoplasm] + Ammonium [extracellular] <=> Ammonium [cytoplasm] + Sodium [extracellular]
   Genes: SLC9A1 or SLC9A3 or SLC9A2
   Evidence: PMID 10444453, 12845533, 2536298, 2581505, 7631746, 8199403, 8595899

958. Transport of Ammonium ion via Proton Antiport (NH4t3r)
   Ammonium [cytoplasm] + Proton [extracellular] <=> Proton [cytoplasm] + Ammonium [extracellular]
   Genes: RHBG or RHAG
   Evidence: PMID 10444453, 11024028, 12920597, 1417776, 14966114, 15284342, 8595899

959. Transport of 9-O-Acetylated Gd3 (OAGD3te)
   9-O-Acetylated Gd3 [cytoplasm] <=> 9-O-Acetylated Gd3 [extracellular]
   Evidence: PMID 8206147

960. Transport of 9-O-Acetylated Gt3 (OAGT3te)
   9-O-Acetylated Gt3 [cytoplasm] <=> 9-O-Acetylated Gt3 [extracellular]
   Evidence: PMID 8206147

961. Octanoate Transport via Diffusion (OCTAt)
   Octanoate (N-C8:0) [extracellular] <=> Octanoate (N-C8:0) [cytoplasm]

962. Phosphatidylcholine Transporter (PCt)
   Water [cytoplasm] + Adenosine Triphosphate [cytoplasm] + Phosphatidylcholine [cytoplasm] => Proton [cytoplasm] + Adenosine Diphosphate [cytoplasm] + Orthophosphate [cytoplasm] + Phosphatidylcholine [extracellular]
   Genes: ABCB4 or ABCB4 or ABCB4 or ABCA1
   Evidence: PMID 11826283, 7912658
   Note: for PC secretion into bile NJ

963. Phosphatidylethanolamine Flippase (PEFLIP), EC 3.6.3.1
   Water [cytoplasm] + Adenosine Triphosphate [cytoplasm] + Phosphatidylethanolamine [extracellular] => Proton [cytoplasm] + Adenosine Diphosphate [cytoplasm] + Orthophosphate [cytoplasm] + Phosphatidylethanolamine [cytoplasm]
   Genes: ATP8A1 or ATP10A or ABCB4
   Evidence: PMID 10198212, 10856717, 11353404

964. Phosphatidylethanolamine Transport (PEt)
   Phosphatidylethanolamine [extracellular] <=> Phosphatidylethanolamine [cytoplasm]
   Evidence: PMID 11591435, 12814641, 15599942, 1679347, 7487879, 8188243

965. Phosphatidylglycerol Transport (PGLYCt)
   Phosphatidylglycerol [extracellular] <=> Phosphatidylglycerol [cytoplasm]
   Evidence: PMID 2164460, 6290284

966. Fatty Acid Transport via Diffusion (PHYTt)
   Phytanate [extracellular] <=> Phytanate [cytoplasm]

967. Progesterone Transport (PRGSTRNt)
   Progesterone [extracellular] <=> Progesterone [cytoplasm]

968. Retinoyl Glucuronide Efflux (RETNGLCt)
   Retinoyl Glucuronide [cytoplasm] => Retinoyl Glucuronide [extracellular]
   Evidence: PMID 1503811

969. Ribose Transport in via Proton Symporter (RIBt2)
   Proton [extracellular] + D-Ribose [extracellular] => Proton [cytoplasm] + D-Ribose [cytoplasm]
   Evidence: PMID 15234337

970. Rtotal2 Transport (RTOTAL2t)
   R Total 2 Position [extracellular] <=> R Total 2 Position [cytoplasm]
   Evidence: PMID 14598172

971. Transport of Pa6, Golgi Apparatus (S2L2FN2M2MASNt)
   Pa6 [Golgi] => Pa6 [extracellular]

972. Succinate Transport via Sodium Symport (SUCCt4_2)
   2 Sodium [extracellular] + Succinate [extracellular] <=> 2 Sodium [cytoplasm] + Succinate [cytoplasm]
   Genes: SLC13A2
   Evidence: PMID 8946005, 8967342

973. D-Tagatose Uptake via Diffusion (TAGAT_Dt)
   D-Tagatose [extracellular] => D-Tagatose [cytoplasm]

974. Taurocholate Transport via Sodium Symport (TCHOLAt2)
   2 Sodium [extracellular] + Taurocholic acid [extracellular] => 2 Sodium [cytoplasm] + Taurocholic acid [cytoplasm]
   Genes: SLC10A1 or SLC10A2
   Evidence: PMID 12851823, 7592981, 8132774, 9109432
   Note: electrogenic uptake NJ

975. Thiocyanate Transport via Diffusion (Cytosol to Extracellular) (TCYNTt)
   Thiocyanate [cytoplasm] => Thiocyanate [extracellular]
   Evidence: PMID 6351723

976. Bile Acid Intracellular Transport (TDCHOLAte)
   Taurochenodeoxycholate [extracellular] <=> Taurochenodeoxycholate [cytoplasm]
   Note: unknown mechanism, however bile acids need to be secreted out of the cell NJ

977. Tetrahydrofolate Transport via Anion Antiport (THFt2)
   Water [cytoplasm] + 5,6,7,8-Tetrahydrofolate [extracellular] <=> Water [extracellular] + 5,6,7,8-Tetrahydrofolate [cytoplasm]
   Genes: SLC19A1 or SLC19A1
   Evidence: PMID 11375437, 14770311

978. Thiamine Monophosphate Transport in via Anion Antiport (THMMPt4)
   Water [cytoplasm] + Thiamin Monophosphate [extracellular] <=> Water [extracellular] + Thiamin Monophosphate [cytoplasm]
   Genes: SLC19A1 or SLC19A1
   Evidence: PMID 10542220, 14770311

979. Thiamine Triphosphate Transport in via Anion Antiport (THMTPt)
   3 Water [extracellular] + Thiamine-Triphosphate [cytoplasm] => 3 Water [cytoplasm] + Thiamine-Triphosphate [extracellular]
   Genes: SLC19A1 or SLC19A1
   Evidence: PMID 10542220, 14770311

980. T4 Transport via Facilitated Diffusion (THYOXt2)
   L-Thyroxine [extracellular] <=> L-Thyroxine [cytoplasm]
   Genes: SLC16A2
   Evidence: PMID 12871948, 7981683

981. T3 Transport via Facilitated Diffusion (TRIODTHYt2)
   3,3,5-Triiodo-L-Thyronine [extracellular] <=> 3,3,5-Triiodo-L-Thyronine [cytoplasm]
   Genes: SLC16A2
   Evidence: PMID 12871948, 7981683

982. Glucuronidated Compound Transport (TSTSTERONEGLCte), EC 1.8.1.9
   Water [cytoplasm] + Adenosine Triphosphate [cytoplasm] + Testosterone 3-Glucosiduronic Acid [cytoplasm] => Proton [cytoplasm] + Adenosine Diphosphate [cytoplasm] + Orthophosphate [cytoplasm] + Testosterone 3-Glucosiduronic Acid [extracellular]
   Genes: ABCC1
   Note: for MDR transport NJ

983. Testosterone Transport (TSTSTERONEt)
   Testosterone [extracellular] <=> Testosterone [cytoplasm]
   Evidence: PMID 1588921, 16399349

984. Thiosulfate Transport via Sodium Symport (TSULt4_3)
   3 Sodium [extracellular] + Thiosulfate [extracellular] <=> 3 Sodium [cytoplasm] + Thiosulfate [cytoplasm]
   Genes: SLC13A1
   Evidence: PMID 10811962, 11161786

985. Urea, Water Symport (UREAt5)
   Water [extracellular] + Urea [extracellular] <=> Water [cytoplasm] + Urea [cytoplasm]
   Genes: SLC5A1
   Evidence: PMID 11024018, 11034615, 12748858, 2490366, 8063771

986. Uridine Faciliated Transport in Cytosol (URIt)
   Uridine [extracellular] <=> Uridine [cytoplasm]
   Genes: SLC29A2 or SLC29A1
   Evidence: PMID 10722669, 12838422

987. Uridine Transport in via Proton Symport Reversible (URIt2r)
   Proton [extracellular] + Uridine [extracellular] <=> Proton [cytoplasm] + Uridine [cytoplasm]
   Genes: SLC28A3

988. Uridine Transport in via Sodium Symport (URIt4)
   Sodium [extracellular] + Uridine [extracellular] => Sodium [cytoplasm] + Uridine [cytoplasm]
   Genes: SLC28A1 or SLC28A1 or SLC28A3 or SLC28A2
   Evidence: PMID 12856181

989. Transport of Xenobiotic (WHHDCAte)
   Omega Hydroxy Hexadecanoate (N-C16:0) [extracellular] <=> Omega Hydroxy Hexadecanoate (N-C16:0) [cytoplasm]
   Note: unknown mechanism, related cyp P450 metabolism reactions NJ

990. Cholesterol Ester Transporter (XOLESTte)
   Cholesterol Ester [extracellular] <=> Cholesterol Ester [cytoplasm]
   Evidence: PMID 12840657

991. Vesicular Transport (r0808)
   Apoa1 [cytoplasm] => Apoa1 [extracellular]
   Evidence: PMID 15976321, 16680030

992. Diffusion (r0871)
   Pyridoxal 5-Phosphate [extracellular] <=> Pyridoxal 5-Phosphate [cytoplasm]
   Evidence: PMID 14977409

993. Resistance-Nodulation-Cell Division (Rnd) Tcdb:2.A.65.1.1 (r0961)
   Sodium [extracellular] + Bilirubin [extracellular] => Sodium [cytoplasm] + Bilirubin [cytoplasm]
   Genes: CP
   Evidence: PMID 11023036, 1554704, 18021224, 4553030, 8725559

994. Na (+)Bile Acid Symporter Active Transport (r1015)
   Sodium [extracellular] + Taurocholic acid [extracellular] => Sodium [cytoplasm] + Taurocholic acid [cytoplasm]
   Genes: SLC10A1
   Evidence: PMID 6469982

995. Concentrative Nucleoside Transporter (Cnt) Tcdb:2.A.41.2.3 (r1043)
   Sodium [extracellular] + 2-Deoxyadenosine [extracellular] => Sodium [cytoplasm] + 2-Deoxyadenosine [cytoplasm]
   Genes: SLC28A1 or SLC28A3
   Evidence: PMID 10772724, 12856181

996. Concentrative Nucleoside Transporter (Cnt) Tcdb:2.A.41.2.3 (r1044)
   Sodium [extracellular] + Deoxycytidine [extracellular] => Sodium [cytoplasm] + Deoxycytidine [cytoplasm]
   Genes: SLC28A1 or SLC28A3
   Evidence: PMID 10772724, 12856181

997. Concentrative Nucleoside Transporter (Cnt) Tcdb:2.A.41.2.4 (r1045)
   Sodium [extracellular] + Deoxyguanosine [extracellular] => Sodium [cytoplasm] + Deoxyguanosine [cytoplasm]
   Genes: SLC28A2 or SLC28A3
   Evidence: PMID 10772724, 12856181

998. Vesicular Transport (r1081)
   Apotransferin [cytoplasm] => Apotransferin [extracellular]
   Evidence: PMID 10049700, 10574970, 11389679, 11557028, 11564694, 12824232, 12930836, 14574404, 16288981, 911815

999. Tcdb:2.A.47.1.9 Tcdb:2.A.29.7.2 (r1090)
   Sodium [extracellular] + Citrate [extracellular] => Sodium [cytoplasm] + Citrate [cytoplasm]
   Genes: SLC25A1 or SLC13A5
   Evidence: PMID 10049700, 10574970, 11389679, 11557028, 11564694, 12824232, 12930836, 14574404, 16288981, 911815

1000. Glycoside-Pentoside-Hexuronide (Gph):Cation Symporter Tcdb:2.A.28.1.1 (r1163)
   Sodium [extracellular] + Glycocholate [extracellular] => Sodium [cytoplasm] + Glycocholate [cytoplasm]
   Genes: SLC10A1
   Evidence: PMID 15297262

1001. Facilitated Diffusion (r1423)
   Orthophosphate [cytoplasm] => Orthophosphate [extracellular]
   Evidence: PMID 10938543, 11493685, 12713833, 12747791, 14640555, 17259996, 17504134, 17826101, 7011879, 7672338

1002. Glycoside-Pentoside-Hexuronide (Gph):Cation Symporter Tcdb:2.A.28.1.1 (r1495)
   2 Sodium [extracellular] + Chenodeoxycholate [extracellular] => 2 Sodium [cytoplasm] + Chenodeoxycholate [cytoplasm]
   Genes: SLC10A1
   Evidence: PMID 11076396, 11819755, 17404808, 6384004

1003. Glycoside-Pentoside-Hexuronide (Gph):Cation Symporter Tcdb:2.A.28.1.1 (r1497)
   2 Sodium [extracellular] + Taurochenodeoxycholate [extracellular] => 2 Sodium [cytoplasm] + Taurochenodeoxycholate [cytoplasm]
   Genes: SLC10A1
   Evidence: PMID 11076396, 11819755, 17404808, 6384004

1004. Glycoside-Pentoside-Hexuronide (Gph):Cation Symporter Tcdb:2.A.28.1.1 (r1498)
   2 Sodium [extracellular] + Glycochenodeoxycholate [extracellular] => 2 Sodium [cytoplasm] + Glycochenodeoxycholate [cytoplasm]
   Genes: SLC10A1
   Evidence: PMID 11076396, 11819755, 17404808, 6384004

1005. Glycoside-Pentoside-Hexuronide (Gph):Cation Symporter Tcdb:2.A.28.1.1 (r1499)
   2 Sodium [extracellular] + Taurolithocholate [extracellular] => 2 Sodium [cytoplasm] + Taurolithocholate [cytoplasm]
   Genes: SLC10A1
   Evidence: PMID 11076396, 11819755, 17404808, 6384004

1006. Glycoside-Pentoside-Hexuronide (Gph):Cation Symporter Tcdb:2.A.28.1.1 (r1500)
   2 Sodium [extracellular] + Glycolithocholate [extracellular] => 2 Sodium [cytoplasm] + Glycolithocholate [cytoplasm]
   Genes: SLC10A1
   Evidence: PMID 11076396, 11819755, 17404808, 6384004

1007. Glycoside-Pentoside-Hexuronide (Gph):Cation Symporter Tcdb:2.A.28.1.1 (r1501)
   2 Sodium [extracellular] + Tauroursodeoxycholate [extracellular] => 2 Sodium [cytoplasm] + Tauroursodeoxycholate [cytoplasm]
   Genes: SLC10A1
   Evidence: PMID 11076396, 11819755, 17404808, 6384004

1008. Glycoside-Pentoside-Hexuronide (Gph):Cation Symporter Tcdb:2.A.28.1.1 (r1502)
   2 Sodium [extracellular] + Glycoursodeoxycholate [extracellular] => 2 Sodium [cytoplasm] + Glycoursodeoxycholate [cytoplasm]
   Genes: SLC10A1
   Evidence: PMID 11076396, 11819755, 17404808, 6384004

1009. Glycoside-Pentoside-Hexuronide (Gph):Cation Symporter Tcdb:2.A.28.1.1 (r1503)
   2 Sodium [extracellular] + Sulfochenodeoxycholate [extracellular] => 2 Sodium [cytoplasm] + Sulfochenodeoxycholate [cytoplasm]
   Genes: SLC10A1
   Evidence: PMID 11076396, 11819755, 17404808, 6384004

1010. ATP-Binding Cassette (ABC) Tcdb:3.A.1.211.1 (r1517), EC 1.3.3.6
   Water [cytoplasm] + Adenosine Triphosphate [cytoplasm] + Stearidonic Acid C18:4, N-3 [cytoplasm] => Proton [cytoplasm] + Adenosine Diphosphate [cytoplasm] + Orthophosphate [cytoplasm] + Stearidonic Acid C18:4, N-3 [extracellular]
   Genes: ABCA1
   Evidence: PMID 16858612

1011. ATP-Binding Cassette (ABC) Tcdb:3.A.1.211.1 (r1519), EC 1.3.3.6
   Water [cytoplasm] + Adenosine Triphosphate [cytoplasm] + (9E)-Octadecenoic Acid [cytoplasm] => Proton [cytoplasm] + Adenosine Diphosphate [cytoplasm] + Orthophosphate [cytoplasm] + (9E)-Octadecenoic Acid [extracellular]
   Genes: ABCA1
   Evidence: PMID 16858612